D-galactarate degradation I in an organism or community that the file does not name
Subsystem of output_orthofinder_from_UTI89 (PaulineGHG/aucomana), a genome-scale metabolic model of an organism or community that the file does not name. It holds 4 reactions and 6 genes.

reaction | equation | compartment | EC | gene rule | PMID
GALACTARDEHYDRA-RXN: putative D-galactarate dehydratase | galactarate => 5-dehydro-4-deoxy-D-glucarate + H2O | cytosol | - | ECIAI1_3276 | -
KDGALDOL-RXN: hypothetical protein | 5-dehydro-4-deoxy-D-glucarate <=> pyruvate + tartronate semialdehyde | cytosol | - | ECIAI1_3274 | -
TSA-REDUCT-RXN: 2-hydroxy-3-oxopropionate reductase | tartronate semialdehyde + NAD(P)H + H+ => D-glycerate + NAD(P)+ | cytosol | - | (ECIAI1_3273) or (ECIAI1_0512) | -
GKI-RXN: glycerate kinase 2 | D-glycerate + ATP => H+ + 2-phospho-D-glycerate + ADP | cytosol | - | (ECIAI1_3272) or (ECIAI1_0516) | -